Nucleotide Metabolism in an organism or community that the file does not name
Subsystem of SRR9275121.asm1 (Gibbons-Lab/2021_microbiome_course_data), a genome-scale metabolic model of an organism or community that the file does not name. It holds 14 reactions and 10 genes.
The model file names no subsystems; reactions are grouped by the subsystem or pathway that their identifiers have in BiGG, VMH, KEGG or MetaCyc, so a group may be only a fragment of its pathway.

reaction | equation | compartment | EC | gene rule | PMID
ADK2: Adenylate kinase (Inorganic triphosphate) | AMP + Inorganic triphosphate <=> ADP + Diphosphate | cytosol | 2.7.4.3 | k141_51_49 | -
ADK2_1: Adenylate kinase (Inorganic triphosphate) | AMP + Inorganic triphosphate <=> ADP + Diphosphate | cytosol | - | k141_51_49 | -
AIRC4: NCAIR synthetase and NCAIR mutase | 5-amino-1-(5-phospho-D-ribosyl)imidazole + ATP + Bicarbonate => 5-amino-1-(5-phospho-D-ribosyl)imidazole-4-carboxylate + ADP + H+ + Phosphate | cytosol | - | k141_33_161 and k141_33_162 | -
ASPCT_2: Aspartate carbamoyltransferase | L-Aspartate + Carbamoyl phosphate => N-Carbamoyl-L-aspartate + H+ + Phosphate | cytosol | - | k141_23_84 | -
CTPS1: CTP synthase  NH3 | ATP + Ammonium + UTP => ADP + CTP + 2 H+ + Phosphate | cytosol | 6.3.4.2 | k141_23_31 | -
CYTK11_1: Cytidylate kinase (dCMP,dGTP) | Cytidine + DGTP <=> CMP + DGDP + H+ | cytosol | - | - | -
DHORD6: Dihydoorotic acid dehydrogenase NAD | (S)-Dihydroorotate + Nicotinamide adenine dinucleotide => H+ + Nicotinamide adenine dinucleotide - reduced + Orotate | cytosol | - | k141_23_89 | -
DURIK1_1: Deoxyuridine kinase (ATP:Deoxyuridine) | ATP + Deoxyuridine => ADP + DUMP + H+ | cytosol | - | - | -
GLUTRS_3: Glutamyl-tRNA synthetase | ATP + L-Glutamate + TRNA (Glu) => AMP + L-Glutamyl-tRNA(Glu) + Diphosphate | cytosol | - | k141_51_210 | -
MCSNAH: 5-Methylcytosine aminohydrolase | 5-Methylcytosine + H2O + H+ => Ammonium + Thymine | cytosol | 3.5.4.1 | k141_43_9 | -
NADKd: NAD kinase dTTP | DTTP + Nicotinamide adenine dinucleotide <=> DTDP + Nicotinamide adenine dinucleotide phosphate + H+ | cytosol | - | k141_47_52 | -
PUNP5_1: Purine-nucleoside phosphorylase (Inosine) | Inosine + Phosphate <=> Hypoxanthine + Alpha-D-Ribose 1-phosphate | cytosol | - | - | -
PUNP7_1: Purine-nucleoside phosphorylase (Xanthosine) | Phosphate + Xanthosine <=> Alpha-D-Ribose 1-phosphate + Xanthine | cytosol | - | - | -
UUPP: ITP cytidine 5'-phosphotransferase | Cytidine + ITP => CMP + IDP + H+ | cytosol | - | k141_34_78 | -